One subsystem of Path2Models BMID000000142484, a genome-scale metabolic model of Chlamydia trachomatis D/SotonD5: 2 reactions and 7 genes.
The model assigns no subsystems; reactions are grouped by the KEGG pathway of their KEGG reaction, so a group may be only a fragment of its pathway. Arrows are two-way because the pipeline did not curate directions.

1. acyl-CoA:1-acyl-sn-glycerol-3-phosphate 2-O-acyltransferase, EC 2.3.1.51
   a 1,2-diacylglycerol-3-phosphate + CoA <=> 1-acyl-sn-glycerol 3-phosphate + acyl-CoA  (intracellular)
   Genes: SOTOND5_00478 or SOTOND5_00828 or MetaCyc_GJU4_480_MONOMER or MetaCyc_GJU4_824_MONOMER

2. acyl-CoA:sn-glycerol-3-phosphate 1-O-acyltransferase, EC 2.3.1.15
   CoA + 1-acyl-sn-glycerol 3-phosphate <=> acyl-CoA + sn-glycerol 3-phosphate(2-)  (intracellular)
   Genes: SOTOND5_00861 or SOTOND5_00865 or MetaCyc_GJU4_858_MONOMER

Subsystem: Glycerolipid metabolism